One subsystem of Scybalousia_sp900543675_corn_gapFilled_adapted (ParkinsonLab/Chicken_microbiome), a genome-scale metabolic model of an organism or community that the file does not name: 8 reactions and 4 genes.
The model file names no subsystems; reactions are grouped by the subsystem or pathway that their identifiers have in BiGG, VMH, KEGG or MetaCyc, so a group may be only a fragment of its pathway.

- UDP-glucose <=> UDP-galactose in the cytosol. UDPglucose 4-epimerase (EC 5.1.3.2), encoded by k141_490_2062_3057.
- UDP-N-acetylglucosamine <=> UDP-N-acetyl-D-galactosamine in the cytosol. UDP-N-acetyl-D-glucosamine 4-epimerase (EC 5.1.3.7), encoded by k141_490_2062_3051.
- Glucose-1-phosphate <=> D-glucose-6-phosphate in the cytosol. alpha-D-Glucose 1-phosphate 1,6-phosphomutase (EC 5.4.2.2, 2.7.5.1), encoded by k141_424_2104_773.
- Ribose 1-phosphate <=> ribose-5-phosphate in the cytosol. D-Ribose 1,5-phosphomutase (EC 5.4.2.7, 2.7.5.6), encoded by k141_424_2104_773 or k141_762_9758_8586.
- dTDPglucose <=> dTDP-galactose in the cytosol. dTDPglucose 4-epimerase (EC 5.1.3.2), encoded by k141_490_2062_3057.
- alpha-D-Hexose 1-phosphate <=> alpha-D-Hexose 6-phosphate in the cytosol. alpha-D-Hexose 1-phosphate 1,6-phosphomutase (EC 5.4.2.2, 2.7.5.1), encoded by k141_424_2104_773.
- Glucose-1-phosphate <=> beta-D-Glucose 6-phosphate in the cytosol. alpha-D-glucose 1,6-phosphomutase (EC 5.4.2.2, 2.7.5.1), encoded by k141_424_2104_773.
- Ribose 1-phosphate <=> alpha-D-Ribose 5-phosphate in the cytosol. D-Ribose 1,5-phosphomutase (EC 5.4.2.7, 2.7.5.6), encoded by k141_424_2104_773 or k141_762_9758_8586.

Subsystem: D-galactose degradation I (Leloir pathway)